Aminosugars metabolism in Acinetobacter baumannii strain 470.1866
Subsystem of iCN718 strain model 470.1866, a genome-scale metabolic model of Acinetobacter baumannii strain 470.1866. It holds 9 reactions and 7 genes.

reaction | equation | compartment | EC | gene rule | PMID
Glutamine-fructose-6-phosphate transaminase | D-Fructose 6-phosphate + L-Glutamine -> D-Glucosamine 6-phosphate + L-Glutamate | cytosol | 2.6.1.16 | ABAYE0089 | -
Phosphoglucosamine mutase | D-Glucosamine 1-phosphate <-> D-Glucosamine 6-phosphate | cytosol | 5.4.2.10 | ABAYE0167 | -
Glucosamine-1-phosphate N-acetyltransferase | Acetyl-CoA + D-Glucosamine 1-phosphate -> N-Acetyl-D-glucosamine 1-phosphate + CoA + H+ | cytosol | 2.3.1.157, 2.3.1.4 | ABAYE0090 | -
UDP-N-acetylglucosamine diphosphorylase | N-Acetyl-D-glucosamine 1-phosphate + H+ + UTP C9H11N2O15P3 <-> Diphosphate + UDP-N-acetyl-D-glucosamine | cytosol | 2.7.7.23 | ABAYE0090 | -
UDP-N-acetyl-D-glucosamine 2-epimerase (Hydrolysis) | H2O + UDP-N-acetyl-D-glucosamine <-> N-Acetyl-D-mannosamine + H+ + UDP C9H11N2O12P2 | cytosol | 3.2.1.183, 5.1.3.14, 5.1.3.7 | ABAYE0969 | -
UDP-N-acetylglucosamine 2-epimerase | UDP-N-acetyl-D-glucosamine <-> UDP-N-acetyl-D-mannosamine | cytosol | 5.1.3.14 | ABAYE0969 | -
UDP-N-acetylglucosamine 1-carboxyvinyltransferase | Phosphoenolpyruvate + UDP-N-acetyl-D-glucosamine -> Phosphate + UDP-N-acetyl-3-O-(1-carboxyvinyl)-D-glucosamine | cytosol | 2.5.1.7 | ABAYE3133 | -
UDP-N-acetylenolpyruvoylglucosamine reductase | H+ + NADPH + UDP-N-acetyl-3-O-(1-carboxyvinyl)-D-glucosamine -> NADP+ + UDP-N-acetylmuramate | cytosol | 1.3.1.98 | ABAYE1526 | -
Beta-N-acetylhexosaminidase, cytosol | N,N'-diacetylchitobiose + H2O -> 2 N-Acetyl-D-glucosamine | cytosol | 3.2.1.52 | ABAYE3272 | -